Naphthalene degradation in Gramella forsetii (strain KT0803)
Subsystem of Path2Models BMID000000140425, a genome-scale metabolic model of Gramella forsetii (strain KT0803). It holds 9 reactions and 7 genes.
The model assigns no subsystems; reactions are grouped by the KEGG pathway of their KEGG reaction, so a group may be only a fragment of its pathway. Arrows are two-way because the pipeline did not curate directions.

1. R06913, EC 4.2.1.-
   pyruvate + 3-methylsalicylaldehyde ⇌ H2O + 2-Hydroxy-3-methylbenzalpyruvate  (intracellular)
   Genes: GFO_1656 or GFO_2310

2. R06934, EC 4.2.1.-
   pyruvate + 4-hydroxymethylsalicylaldehyde ⇌ H2O + 2-Hydroxy-4-hydroxymethylbenzalpyruvate  (intracellular)
   Genes: GFO_1656 or GFO_2310

3. R06923, EC 4.2.1.-
   pyruvate + 3-Formylsalicylic acid ⇌ H2O + 2-Hydroxy-3-carboxybenzalpyruvate  (intracellular)
   Genes: GFO_1656 or GFO_2310

4. R06914, EC 1.2.1.-
   H2O + 3-methylsalicylaldehyde + NAD(+) ⇌ H(+) + H(+) + NADH(2-) + 3-methylsalicylate  (intracellular)
   Genes: GFO_0958 or GFO_0967 or GFO_1513

5. 1-hydroxymethylnaphthalene:NAD+ oxidoreductase, EC 1.1.1.1
   H(+) + NADH(2-) + 1-naphthaldehyde ⇌ (1-naphthyl)methanol + NAD(+)  (intracellular)
   Genes: GFO_1574 or GFO_2086

6. (2-naphthyl)methanol:NAD+ oxidoreductase, EC 1.1.1.1, 1.1.1.90
   H(+) + NADH(2-) + 2-naphthaldehyde ⇌ (2-naphthyl)methanol + NAD(+)  (intracellular)
   Genes: GFO_1574 or GFO_2086

7. R06928, EC 1.2.1.-
   H2O + 2-naphthaldehyde + NAD(+) ⇌ H(+) + H(+) + NADH(2-) + 2-naphthoate  (intracellular)
   Genes: GFO_0958 or GFO_0967 or GFO_1513

8. R06935, EC 1.2.1.-
   H2O + 4-hydroxymethylsalicylaldehyde + NAD(+) ⇌ H(+) + H(+) + NADH(2-) + 4-Hydroxymethylsalicylate  (intracellular)
   Genes: GFO_0958 or GFO_0967 or GFO_1513

9. R06918, EC 1.2.1.-
   H2O + 1-naphthaldehyde + NAD(+) ⇌ H(+) + H(+) + NADH(2-) + 1-naphthoate  (intracellular)
   Genes: GFO_0958 or GFO_0967 or GFO_1513